Beta-alanine metabolism in Staphylococcus aureus HI111
Subsystem of AGORA2 Staphylococcus aureus HI111, a genome-scale metabolic model of Staphylococcus aureus HI111, version 2.01. It holds 4 reactions and 3 genes.

1. Aminobutyraldehyde Dehydrogenase (ABUTD), EC 1.2.1.-, 1.2.1.19, 1.2.1.3
   4-Aminobutanal + H2O + NAD+ → 4-Aminobutanoate + 2 H+ + NADH  (cytosol)
   Genes: SW9_RS13235 or SW9_RS12325

2. 4-Aminobutyraldehyde:nad[c]+ oxidoreductase (ABUTR), EC 1.2.1.3
   4-Aminobutanal + H2O + NADP+ ⇌ 4-Aminobutanoate + 2 H+ + NADPH  (cytosol)
   Genes: SW9_RS13235 or SW9_RS12325

3. Aspartate 1-Decarboxylase (ASP1DC), EC 4.1.1.11, 4.1.1.15
   L-aspartate + H+ → beta-alanine + CO2  (cytosol)
   Genes: 1157002.3.2289.peg

4. Beta-Aminopropion Aldehyde:NAD+ Oxidoreductase (BAMPPALDOX)
   beta-Aminopropion aldehyde + H2O + NAD+ → beta-alanine + 2 H+ + NADH  (cytosol)
   Genes: SW9_RS12325 or SW9_RS13235

Genes: SW9_RS13235, SW9_RS12325, 1157002.3.2289.peg